A KEGG organism pathway
Organism: Shigella flexneri 2457T (serotype 2a) (Prokaryotes > Bacteria > Enterobacteria > Shigella)
The steps and any description are KEGG's general ones. This genome's genes are matched to them by orthology.

Reaction sequence 1:
(1) Sulfate <=> Adenylyl sulfate. ATP + Sulfate <=> Diphosphate + Adenylyl sulfate (R00529, EC 2.7.7.4). Catalysed by sulfate adenylyltransferase subunit 1: cysN (S2967); sulfate adenylyltransferase subunit 2: cysD (S2968).
(2) Adenylyl sulfate => 3'-Phosphoadenylyl sulfate. ATP + Adenylyl sulfate <=> ADP + 3'-Phosphoadenylyl sulfate (R00509, EC 2.7.1.25). Catalysed by adenylylsulfate kinase: cysC (S2966).
(3) 3'-Phosphoadenylyl sulfate => Sulfite. Thioredoxin + 3'-Phosphoadenylyl sulfate <=> Thioredoxin disulfide + Sulfite + Adenosine 3',5'-bisphosphate (R02021, EC 1.8.4.8). Catalysed by phosphoadenosine phosphosulfate reductase: cysH (S2971).
(4) Sulfite <=> Hydrogen sulfide. Hydrogen sulfide + 3 NADP+ + 3 H2O <=> Sulfite + 3 NADPH + 3 H+ (R00858, EC 1.8.1.2). Catalysed by sulfite reductase (NADPH) flavoprotein alpha-component: cysJ (S2973); sulfite reductase (NADPH) hemoprotein beta-component: cysI (S2972).

Reaction sequence 2:
(1) L-Serine => O-Acetyl-L-serine. L-Serine + Acetyl-CoA <=> O-Acetyl-L-serine + CoA (R00586, EC 2.3.1.30). Catalysed by serine O-acetyltransferase: cysE (S4122).
(2) O-Acetyl-L-serine + Hydrogen sulfide => L-Cysteine. O-Acetyl-L-serine + Hydrogen sulfide <=> L-Cysteine + Acetate (R00897, EC 2.5.1.47). Catalysed by cysteine synthase: cysK (S2615).

Further reactions:
3'-Phosphoadenylyl sulfate => Adenylyl sulfate. 3'-Phosphoadenylyl sulfate + H2O <=> Adenylyl sulfate + Orthophosphate (R00508, EC 3.1.3.7). Catalysed by 3'(2'), 5'-bisphosphate nucleotidase: cysQ (S4537).
O-Succinyl-L-homoserine + Hydrogen sulfide => Succinate + L-Homocysteine. O-Succinyl-L-homoserine + Hydrogen sulfide <=> L-Homocysteine + Succinate (R01288, EC 2.5.1.48). Catalysed by cystathionine gamma-synthase: metB (S3730).
Dimethyl sulfoxide => Dimethyl sulfide. Dimethyl sulfide + Menaquinone + H2O <=> Dimethyl sulfoxide + Menaquinol (R09501, EC 1.8.5.3). Catalysed by anaerobic dimethyl sulfoxide reductase subunit A: dmsA (S0894); anaerobic dimethyl sulfoxide reductase subunit B: dmsB (S0895); anaerobic dimethyl sulfoxide reductase subunit C: dmsC (S0896).
Thiosulfate => Sulfite. Thiosulfate + Cyanide ion <=> Sulfite + Thiocyanate (R01931, EC 2.8.1.1). Catalysed by thiosulfate sulfurtransferase: glpE (S4317); thiosulfate sulfurtransferase: pspE (S1395).
Thiosulfate <=> Hydrogen sulfide + Sulfite. Thiosulfate + Menaquinol <=> Sulfite + Hydrogen sulfide + Menaquinone (R10149, EC 1.8.5.5). Catalysed by thiosulfate reductase cytochrome b subunit: ydhU (S1830).
L-Homoserine => O-Succinyl-L-homoserine. Succinyl-CoA + L-Homoserine <=> CoA + O-Succinyl-L-homoserine (R01777, EC 2.3.1.46). Catalysed by homoserine O-succinyltransferase/O-acetyltransferase: metA (S3651).
Taurine => Sulfite. Taurine + 2-Oxoglutarate + Oxygen <=> Sulfite + Aminoacetaldehyde + Succinate + CO2 (R05320, EC 1.14.11.17). Catalysed by taurine dioxygenase: tauD (S0271).
Alkanesulfonate => Sulfite. Alkanesulfonate + Reduced FMN + Oxygen <=> Aldehyde + FMN + Sulfite + H2O (R07210, EC 1.14.14.5). Catalysed by FMN reductase: ycbP (S1001); alkanesulfonate monooxygenase: ycbN (S0999).
Methanesulfonic acid => Sulfite. Methanesulfonic acid + Reduced FMN + Oxygen <=> FMN + Sulfite + H2O + Formaldehyde (R10206, EC 1.14.14.34, 1.14.14.5). Catalysed by FMN reductase: ycbP; alkanesulfonate monooxygenase: ycbN.

Other genes on the map:
cysP (S2626): thiosulfate binding protein [K02048]
sbp (S3752): periplasmic sulfate-binding protein [K02048, K23163]
cysU (S2625): sulfate, thiosulfate transport system permease T protein [K02046]
cysW (S2624): sulfate transport system permease W protein [K02047]
cysA (S2623): ATP-binding component of sulfate permease A protein [K02045; EC 7.3.2.3]
tauA (S0274): taurine transport system periplasmic protein [K15551]
tauC (S0272): taurine transport system permease protein [K15552]
tauB (S0273): taurine ATP-binding component of a transport system [K10831; EC 7.6.2.7]
ycbO (S1000): hypothetical protein [K15553]
ycbE (S0994): putative ATP-binding component of a transport system [K15555; EC 7.6.2.14]

Compounds on the reference map, across all species:
Acetate; Succinate; 3'-Phosphoadenylyl sulfate; Adenosine 3',5'-bisphosphate; Sulfate; L-Serine; Acetaldehyde; Sulfur; Sulfite; L-Cysteine; L-Homocysteine; Adenylyl sulfate; Taurine; L-Homoserine; Hydrogen sulfide; Thiosulfate; Methanethiol; Dimethyl sulfide; O-Acetyl-L-serine; O-Succinyl-L-homoserine; Trithionate; Tetrathionate; 2-(Methylthio)ethanesulfonate; S,S-Dimethyl-beta-propiothetin; 3-(Methylthio)propanoate; Dimethyl sulfone; Dimethyl sulfoxide; Methanesulfonic acid; Alkanesulfonate; Polysulfide; 3-(Methylthio)propanoyl-CoA; 3-(Methylthio)acryloyl-CoA

Name of this pathway: Sulfur metabolism - Shigella flexneri 2457T (serotype 2a)
KEGG pathway sfx00920
Class: Metabolism > Energy metabolism

Sulfur is an essential element for life and the metabolism of organic sulfur compounds plays an important role in the global sulfur cycle. Sulfur occurs in various oxidation states ranging from +6 in sulfate to -2 in sulfide (H2S). Sulfate reduction can occur in both an energy consuming assimilatory pathway and an energy producing dissimilatory pathway. The assimilatory pathway, which is found in a wide range of organisms, produces reduced sulfur compounds for the biosynthesis of S-containing amino acids and does not lead to direct excretion of sulfide. In the dissimilatory pathway, which is restricted to obligatory anaerobic bacterial and archaeal lineages, sulfate (or sulfur) is the terminal electron acceptor of the respiratory chain producing large quantities of inorganic sulfide. Both pathways start from the activation of sulfate by reaction with ATP to form adenylyl sulfate (APS). In the assimilatory pathway APS is converted to 3'-phosphoadenylyl sulfate (PAPS) and then reduced to sulfite, and sulfite is further reduced to sulfide by the assimilatory sulfite reductase. In the dissimilatory pathway APS is directly reduced to sulfite, and sulfite is further reduced to sulfide by the dissimilatory sulfite reductase. The capacity for oxidation of sulfur is quite widespread among bacteria and archaea, comprising phototrophs and chemolithoautotrophs. The SOX (sulfur-oxidation) system is a well-known sulfur oxidation pathway and is found in both photosynthetic and non-photosynthetic sulfur-oxidizing bacteria. Green sulfur bacteria and purple sulfur bacteria carry out anoxygenic photosynthesis with reduced sulfur compounds such as sulfide and elemental sulfur, as well as thiosulfate (in some species with the SOX system), as the electron donor for photoautotrophic growth. In some chemolithoautotrophic sulfur oxidizers (such as Thiobacillus denitrificans), it has been suggested that dissimilatory sulfur reduction enzymes operate in the reverse direction, forming a sulfur oxidation pathway from sulfite to APS and then to sulfate.

Modules complete in this genome:
Cysteine biosynthesis, serine => cysteine (M00021)
Assimilatory sulfate reduction, sulfate => H2S (M00176)
